Phenylalanine, tyrosine and tryptophan biosynthesis in an organism or community that the file does not name
Subsystem of S91_minglc_871_04-11-2021 (andreas-wagner-uzh/community-assembly-2022), a genome-scale metabolic model of an organism or community that the file does not name. It holds 5 reactions.
The model file names no subsystems; reactions are grouped by the subsystem or pathway that their identifiers have in BiGG, VMH, KEGG or MetaCyc, so a group may be only a fragment of its pathway.

- NADP + quin <-> NADPH + H+ + 3dhq in the cytosol. L-quinate:NADP+ 3-oxidoreductase, no gene assigned.
- NAD + quin <-> NADH + H+ + 3dhq in the cytosol. Quinate:NAD+ 5-oxidoreductase, no gene assigned.
- NADP + Pretyrosine -> NADPH + CO2 + H+ + L-Tyrosine in the cytosol. L-arogenate:NAD+ oxidoreductase, no gene assigned.
- 2-Oxoglutarate + Pretyrosine <-> L-Glutamate + pphn in the cytosol. L-arogenate:2-oxoglutarate aminotransferase, no gene assigned.
- L-Aspartate + pphn -> Oxaloacetate + Pretyrosine in the cytosol. L-Aspartate:2-oxoglutarate aminotransferase, no gene assigned.